biotin biosynthesis I in Clostridium sp. SN20
Subsystem of 1776383.0 (lanl/friendlyNets), a genome-scale metabolic model of Clostridium sp. SN20. It holds 10 reactions and 5 genes.
The model file names no subsystems; reactions are grouped by the subsystem or pathway that their identifiers have in BiGG, VMH, KEGG or MetaCyc, so a group may be only a fragment of its pathway.

1. biotin synthase (rxn17731_c0), EC 2.8.1.6
   Dethiobiotin + 2 S-Adenosyl-L-methionine + L-Cysteine -> L-Alanine + 2 L-Methionine + BIOT + 2 5'-Deoxyadenosine  (cytosol)
   Genes: WP_268062740.1

2. rxn41452_c0, EC 2.1.1.197
   S-Adenosyl-L-methionine + Malonyl-acyl-carrierprotein- -> S-Adenosyl-homocysteine + Malonyl-acp-methyl-ester  (cytosol)

3. 3-oxo-glutaryl-[acp] methyl ester synthase (rxn47768_c0)
   Malonyl-acp-methyl-ester + Malonyl-acyl-carrierprotein- <-> CO2 + ACP + 3-Ketoglutaryl-ACP-methyl-ester  (cytosol)
   Genes: WP_268060559.1

4. 3-oxo-glutaryl-[acp] methyl ester reductase (rxn21857_c0), EC 1.1.1.100
   3-Ketoglutaryl-ACP-methyl-ester + NADPH + H+ <-> 3-Hydroxyglutaryl-ACP-methyl-ester + NADP  (cytosol)
   Genes: WP_268060560.1

5. RXN-11477 (rxn21858_c0), EC 4.2.1.59
   3-Hydroxyglutaryl-ACP-methyl-ester -> Enoylglutaryl-ACP-methyl-esters + H2O  (cytosol)
   Genes: WP_268060557.1

6. RXN-11478 (rxn21859_c0), EC 1.3.1.10
   NADPH + H+ + Enoylglutaryl-ACP-methyl-esters -> Glutaryl-ACP-methyl-esters + NADP  (cytosol)

7. RXN-11479 (rxn21860_c0), EC 2.3.1.41
   Malonyl-acyl-carrierprotein- + Glutaryl-ACP-methyl-esters -> CO2 + ACP + 3-Ketopimeloyl-ACP-methyl-esters  (cytosol)

8. 3-oxo-pimeloyl-[acp] methyl ester reductase (rxn21861_c0), EC 1.1.1.100
   3-Ketopimeloyl-ACP-methyl-esters + NADPH + H+ <-> NADP + 3-hydroxypimeloyl-ACP-methyl-esters  (cytosol)
   Genes: WP_268060968.1 or WP_268060560.1

9. RXN-11481 (rxn21862_c0), EC 4.2.1.59
   3-hydroxypimeloyl-ACP-methyl-esters -> Enoylpimeloyl-ACP-methyl-esters + H2O  (cytosol)
   Genes: WP_268060557.1

10. RXN-11482 (rxn21863_c0), EC 1.3.1.10
   NADPH + H+ + Enoylpimeloyl-ACP-methyl-esters -> NADP + O-[S-(6-methoxycarbonylhexanoyl)pantetheine-4'-phosphoryl]-L-serine(1-) residue  (cytosol)

Genes: WP_268060560.1, WP_268060557.1, WP_268060559.1, WP_268060968.1, WP_268062740.1